Path2Models BMID000000140581: Insect hormone biosynthesis
Organism: Rhodopseudomonas palustris (strain BisB18)
1 reaction.
The model assigns no subsystems; reactions are grouped by the KEGG pathway of their KEGG reaction, so a group may be only a fragment of its pathway. Arrows are two-way because the pipeline did not curate directions.

reaction | equation | compartment | EC | gene rule | PMID
MNXR7098_i: 2-trans,6-trans-farnesol:NADP+ 1-oxidoreductase | H(+) + (2E,6E)-farnesal + NADPH <=> (2E,6E)-farnesol + NADP(+) | intracellular | 1.1.1.216 | - | -